Organism: Mus musculus
Category: Metabolic

Summary
A triglyceride (TG, triacylglycerol, TAG, or triacylglyceride) is an ester derived from glycerol and three fatty acids. Triglycerides are the main constituents of body fat in humans and other animals, as well as vegetable fat. They are also present in the blood to enable the bidirectional transference of adipose fat and blood glucose from the liver, and are a major component of human skin oils (Wikipedia). De novo biosynthesis of triglycerides is also known as the phosphatidic acid pathway, and it is mainly associated with the liver and adipose tissue. All membrane-localized enzymes are coloured dark green in the image. First, dihydroxyacetone phosphate (or glycerone phosphate) from glycolysis is used by the cytosolic enzyme glycerol-3-phosphate dehydrogenase [NAD(+)] to synthesize sn-glycerol 3-phosphate. Second, the mitochondrial outer membrane enzyme glycerol-3-phosphate acyltransferase esterifies an acyl-group to the sn-1 position of sn-glycerol 3-phosphate to form 1-acyl-sn-glycerol 3-phosphate (lysophosphatidic acid or LPA). The next three steps are localized to the endoplasmic reticulum membrane. The enzyme 1-acyl-sn-glycerol-3-phosphate acyltransferase converts LPA into phosphatidic acid (1,2-diacyl-sn-glycerol 3-phosphate) by esterifying an acyl-group to the sn-2 position of the glycerol backbone. Next, magnesium-dependent phosphatidate phosphatase catalyzes the conversion of phosphatidic acid into diacylglycerol. Last, the enzyme diacylglycerol O-acyltransferase synthesizes triacylglycerol from diacylglycerol and a fatty acyl-CoA.

Proteins
Diacylglycerol O-acyltransferase 1 (Dgat1, Q9Z2A7); Glycerol-3-phosphate acyltransferase 1, mitochondrial (Gpam, Q61586); Phosphatidate phosphatase LPIN1 (Lpin1, Q91ZP3); 1-acyl-sn-glycerol-3-phosphate acyltransferase beta (Agpat2, Q8K3K7); Glycerol-3-phosphate dehydrogenase [NAD(+)], cytoplasmic (Gpd1, P13707)

Metabolites
Coenzyme A; DG(i-20:0/i-14:0/0:0); Dihydroxyacetone phosphate; Glycerol 3-phosphate; Hydrogen Ion; Isoeicosanoyl-CoA; Isohexadecanoyl-CoA; Isotetradecanoyl-CoA; LPA(i-20:0/0:0); NAD; NADH; PA(i-20:0/i-14:0); Phosphate; TG(i-20:0/i-14:0/i-16:0); Water

Reactions and transport
1. NADH + Dihydroxyacetone phosphate + Hydrogen Ion => NAD + Glycerol 3-phosphate; catalyst: Glycerol-3-phosphate dehydrogenase [NAD(+)], cytoplasmic (Gpd1)
2. Isoeicosanoyl-CoA + Glycerol 3-phosphate => Coenzyme A + LPA(i-20:0/0:0); catalyst: Glycerol-3-phosphate acyltransferase 1, mitochondrial (Gpam)
3. Transport: LPA(i-20:0/0:0) [Mitochondrial Outer Membrane] => LPA(i-20:0/0:0) [Endoplasmic Reticulum Membrane]
4. LPA(i-20:0/0:0) + Isotetradecanoyl-CoA => Coenzyme A + PA(i-20:0/i-14:0); catalyst: 1-acyl-sn-glycerol-3-phosphate acyltransferase beta (Agpat2)
5. Water + PA(i-20:0/i-14:0) => Phosphate + DG(i-20:0/i-14:0/0:0); catalyst: Phosphatidate phosphatase LPIN1 (Lpin1)
6. Isohexadecanoyl-CoA + DG(i-20:0/i-14:0/0:0) => Coenzyme A + TG(i-20:0/i-14:0/i-16:0); catalyst: Diacylglycerol O-acyltransferase 1 (Dgat1)

Linked pathways
Glycolysis via Dihydroxyacetone phosphate

Pathway: De Novo Triacylglycerol Biosynthesis TG(i-20:0/i-14:0/i-16:0) (SMP0103904, PW104944)